EMBL GEMs Acetobacterium wieringae DSM 1911: Lysine biosynthesis
Organism: Acetobacterium wieringae DSM 1911
3 reactions and 2 genes.
The model file names no subsystems; reactions are grouped by the subsystem or pathway that their identifiers have in BiGG, VMH, KEGG or MetaCyc, so a group may be only a fragment of its pathway.

- Acetyl-CoA + H2O + 2,3,4,5-Tetrahydrodipicolinate → CoA + N-Acetyl-L-2-amino-6-oxopimelate in the cytosol. L-2,3,4,5-tetrahydrodipicolinate N2-acetyltransferase (EC 2.3.1.89), encoded by WP_070369439.1.
- L-Glutamate + N-Acetyl-L-2-amino-6-oxopimelate ⇌ 2-Oxoglutarate + N6-Acetyl-LL-2,6-diaminoheptanedioate in the cytosol. E N-acetyl-L,L-diaminopimelate aminotransferase (EC 2.6.1.-), encoded by WP_070370526.1.
- H2O + N6-Acetyl-LL-2,6-diaminoheptanedioate ⇌ LL-2,6-Diaminoheptanedioate + Acetate in the cytosol. N-acetyl-L,L-diaminopimelate deacetylase (EC 3.5.1.47), no gene assigned.